One subsystem of AGORA2 Sarcina nov ERR2221284, a genome-scale metabolic model of Sarcina nov ERR2221284, version 2.01: 22 reactions and 12 genes.

reaction | equation | compartment | EC | gene rule | PMID
(R)-2,3-Dihydroxy-3-methylpentanoate:NADP+ oxidoreductase | (R)-2,3-Dihydroxy-3-methylpentanoate + NADP+ <-> (R)-3-Hydroxy-3-methyl-2-oxopentanoate + H+ + NADPH | cytosol | 1.1.1.86 | ERR2221284.contigs.RAST.CDS.2014 | -
(S)-2-Aceto-2-hydroxybutanoate isomerase | (S)-2-Aceto-2-hydroxybutanoate <-> (R)-3-Hydroxy-3-methyl-2-oxopentanoate | cytosol | 1.1.1.86, 5.4.99.3 | ERR2221284.contigs.RAST.CDS.2014 | -
acyl-CoA dehydrogenase (Isobutiryl-CoA) | 2 isobutyryl-CoA(4-) + O2 -> 2 2-Methylprop-2-enoyl-CoA + 2 H2O | cytosol | 1.3.8.1 | ERR2221284.contigs.RAST.CDS.2071 | -
dihydroxy-acid dehydratase (2,3-dihydroxy-3-methylbutanoate) | (R)-2,3-Dihydroxy-3-methylbutanoate -> 3-methyl-2-oxobutanoate + H2O | cytosol | 4.2.1.9 | ERR2221284.contigs.RAST.CDS.2012 | -
3-methyl-2-oxobutanoate synthase | 3-Carboxy-3-hydroxy-4-methylpentanoate + CoA + H+ <-> 3-methyl-2-oxobutanoate + Acetyl-CoA + H2O | cytosol | 2.3.3.13, 4.1.3.12 | ERR2221284.contigs.RAST.CDS.430 | -
Valine Transaminase | 2-Oxoglutarate + L-valine <-> 3-methyl-2-oxobutanoate + L-glutamate | cytosol | 2.6.1.42, 2.6.1.6 | ERR2221284.contigs.RAST.CDS.3025 or ERR2221284.contigs.RAST.CDS.1601 | -
Isoleucine Transaminase | 2-Oxoglutarate + L-isoleucine <-> 3-methyl-2-oxopentanoate + L-glutamate | cytosol | 2.6.1.42 | ERR2221284.contigs.RAST.CDS.3025 or ERR2221284.contigs.RAST.CDS.1601 | -
2-oxoisovalerate dehydrogenase (acylating; 3-methyl-2-oxopentanoate) | 3-methyl-2-oxopentanoate + CoA + NAD+ -> 2-methylbutanoyl-CoA(4-) + CO2 + NADH | cytosol | 1.2.1.25 | - | -
(S)-2-methylbutanoyl-CoA:oxygen 2,3-oxidoreductase | 2 2-methylbutanoyl-CoA(4-) + O2 -> 2 2-methylcrotonoyl-CoA(4-) + 2 H2O | cytosol | 1.3.8.1 | ERR2221284.contigs.RAST.CDS.2071 | -
Leucine Transaminase | 2-Oxoglutarate + L-leucine <-> 4-methyl-2-oxopentanoate + L-glutamate | cytosol | 2.6.1.42, 2.6.1.6, 2.6.1.67 | ERR2221284.contigs.RAST.CDS.1601 or ERR2221284.contigs.RAST.CDS.3025 | -
2-oxoisovalerate dehydrogenase (acylating; 4-methyl-2-oxopentaoate) | 4-methyl-2-oxopentanoate + CoA + NAD+ <-> CO2 + Isovaleryl-CoA + NADH | cytosol | 1.2.1.25 | - | -
Dihydroxy-acid dehydratase (2,3-dihydroxy-3-methylpentanoate) | (R)-2,3-Dihydroxy-3-methylpentanoate -> 3-methyl-2-oxopentanoate + H2O | cytosol | 4.2.1.9 | ERR2221284.contigs.RAST.CDS.2012 | -
3-isopropylmalate dehydrogenase (EC 1.1.1.85) | 3-Carboxy-2-hydroxy-4-methylpentanoate + NAD+ <-> 3-Carboxy-4-methyl-2-oxopentanoate + H+ + NADH | cytosol | 1.1.1.85 | ERR2221284.contigs.RAST.CDS.2011 | -
3-isopropylmalate dehydratase | 3-Carboxy-2-hydroxy-4-methylpentanoate <-> 2-Isopropylmaleate + H2O | cytosol | 4.2.1.33 | ERR2221284.contigs.RAST.CDS.2010 or ERR2221284.contigs.RAST.CDS.2009 or (ERR2221284.contigs.RAST.CDS.2009 and ERR2221284.contigs.RAST.CDS.2010) | -
2-isopropylmalate hydratase | 2-Isopropylmaleate + H2O <-> 3-Carboxy-3-hydroxy-4-methylpentanoate | cytosol | 4.2.1.33 | ERR2221284.contigs.RAST.CDS.2010 or ERR2221284.contigs.RAST.CDS.2009 or (ERR2221284.contigs.RAST.CDS.2009 and ERR2221284.contigs.RAST.CDS.2010) | -
ketol-acid reductoisomerase (2,3-dihydroxy-3-methylbutanoate) | (R)-2,3-Dihydroxy-3-methylbutanoate + NADP+ <-> (S)-2-Acetolactate + H+ + NADPH | cytosol | 1.1.1.86 | ERR2221284.contigs.RAST.CDS.2014 | -
2-Acetolactate pyruvate-lyase (carboxylating) | (S)-2-Acetolactate + Thiamine diphosphate <-> Hydroxy ethyl Thiamin diphosphate + Pyruvate | cytosol | 2.2.1.6 | ERR2221284.contigs.RAST.CDS.2013 and ERR2221284.contigs.RAST.CDS.2007 | -
(S)-2-Aceto-2-hydroxybutanoate pyruvate-lyase (carboxylating) | 2-Oxobutanoate + Hydroxy ethyl Thiamin diphosphate <-> (S)-2-Aceto-2-hydroxybutanoate + Thiamine diphosphate | cytosol | 2.2.1.6 | ERR2221284.contigs.RAST.CDS.2007 and ERR2221284.contigs.RAST.CDS.2013 | -
pyruvatethiamin diphosphate acetaldehydetransferase | H+ + Pyruvate + Thiamine diphosphate -> CO2 + Hydroxy ethyl Thiamin diphosphate | cytosol | 2.2.1.6 | ERR2221284.contigs.RAST.CDS.2007 and ERR2221284.contigs.RAST.CDS.2013 | -
(S)-2-Acetolactate isomerase | (S)-2-Acetolactate <-> 2-Oxo-3-hydroxyisovalerate | cytosol | 5.4.99.3, 1.1.1.86 | ERR2221284.contigs.RAST.CDS.2014 | -
ketol-acid reductoisomerase (2,3-dihydroxy-3-methylbutanoate) | (R)-2,3-Dihydroxy-3-methylbutanoate + NADP+ <-> 2-Oxo-3-hydroxyisovalerate + H+ + NADPH | cytosol | 1.1.1.86 | ERR2221284.contigs.RAST.CDS.2014 | -
2-Methylacetyl-CoA thiolase | 2-methylacetoacetyl-CoA(4-) + CoA -> Acetyl-CoA + Propanoyl-CoA | cytosol | 2.3.1.16 | ERR2221284.contigs.RAST.CDS.2956 | -

Genes: ERR2221284.contigs.RAST.CDS.2014, ERR2221284.contigs.RAST.CDS.430, ERR2221284.contigs.RAST.CDS.2007, ERR2221284.contigs.RAST.CDS.2013, ERR2221284.contigs.RAST.CDS.2071, ERR2221284.contigs.RAST.CDS.2012, ERR2221284.contigs.RAST.CDS.3025, ERR2221284.contigs.RAST.CDS.1601, ERR2221284.contigs.RAST.CDS.2011, ERR2221284.contigs.RAST.CDS.2010, ERR2221284.contigs.RAST.CDS.2009, ERR2221284.contigs.RAST.CDS.2956

Subsystem: Valine, leucine, and isoleucine metabolism